One subsystem of gapfilled_cpd00017_c0 (C-CoMP-STC/GEM-mit1002), a genome-scale metabolic model of an organism or community that the file does not name: 9 reactions and 7 genes.
The model file names no subsystems; reactions are grouped by the subsystem or pathway that their identifiers have in BiGG, VMH, KEGG or MetaCyc, so a group may be only a fragment of its pathway.

1. Acetoacetate:CoA ligase (AMP-forming), EC 6.2.1.16
   ATP + CoA + Acetoacetate => PPi + AMP + H+ + Acetoacetyl-CoA  (cytosol)
   Genes: 2502 or 3251 or 2279 or 2454 or 744 or 2455 or 781

2. 4-Hydroxybutanoate:NAD+ oxidoreductase, EC 1.1.1.61, 1.2.1.16
   NAD + 4-Hydroxybutanoate <=> NADH + H+ + 4-Oxobutanoate  (cytosol)

3. 4-hydroxybutanoate:NADP+ oxidoreductase, EC 1.1.1.-, 1.1.1.co, 1.2.1.16
   NADP + 4-Hydroxybutanoate <=> NADPH + H+ + 4-Oxobutanoate  (cytosol)

4. butanal:NAD+ oxidoreductase (CoA-acylating), EC 1.2.1.10, 1.2.1.57, 1.2.1.87
   NAD + CoA + Butanal <=> NADH + H+ + Butyryl-CoA  (cytosol)

5. Butanoyl-CoA:acetate CoA-transferase, EC 2.8.3.8
   Acetate + Butyryl-CoA <=> Acetyl-CoA + Butyrate  (cytosol)

6. acetyl-CoA: 4-hydroxybutanoate CoA transferase, EC 2.8.3.-
   Acetyl-CoA + 4-Hydroxybutanoate <=> Acetate + 4-Hydroxybutyryl-CoA  (cytosol)

7. (E)-Glutaconate CoA-transferase, EC 2.8.3.12
   Acetyl-CoA + 2-Hydroxyglutarate <=> Acetate + 2-Hydroxyglutaryl-CoA  (cytosol)

8. Butanoate:CoA ligase (AMP-forming), EC 6.2.1.2, 6.2.1.3
   ATP + CoA + Butyrate => PPi + AMP + H+ + Butyryl-CoA  (cytosol)

9. butanoyl-CoA:phosphate butanoyltransferase, EC 2.3.1.19
   Phosphate + Butyryl-CoA <=> CoA + Butanoylphosphate  (cytosol)

Genes: 2502, 3251, 2279, 2454, 744, 2455, 781

Subsystem: Butanoate metabolism